# beta-Alanine Metabolism (SMP0428195)

Organism: Bacteroides sp. 4_1_36
Category: Metabolite Pathway / Metabolic
Propagated by homology from SMP0000915

## Summary
Beta-Alanine metabolism starts as a product of aspartate metabolism. Aspartate is decarboxylated by aspartate 1-decarboxylase, releasing carbon dioxide and beta-alanine. Beta-Alanine is then metabolized through a pantothenate synthease resulting in pantothenic acid. Pantothenic acid then undergoes phosphorylation through an ATP-driven pantothenate kinase, resulting in D-4-phosphopantothenate. Pantothenate, vitamin B5, is a precursor for synthesis of 4'-phosphopantetheine moiety of coenzyme A and acyl carrier protein. Plants and microorganisms can synthesize pantothenate de novo, but animals must obtain it from diet. Enzymes of beta-alanine metabolism are targets for anti-microbial drugs.